Lipopolysaccharide biosynthesis in Paenibacillus mucilaginosus K02
Subsystem of Path2Models BMID000000142452, a genome-scale metabolic model of Paenibacillus mucilaginosus K02. It holds 1 reaction and 1 gene.
The model assigns no subsystems; reactions are grouped by the KEGG pathway of their KEGG reaction, so a group may be only a fragment of its pathway. Arrows are two-way because the pipeline did not curate directions.

1. R05146 (MNXR37169_i), EC 2.3.1.-
   (KDO)2-(lauroyl)-lipid IVA + holo-[acyl-carrier protein] <=> a dodecanoyl-[acp] + (KDO)2-lipid IVA  (intracellular)
   Genes: B2K_16020